1261065.4 (emmamglass/Gardnerella_Pangenome): Riboflavin metabolism
Organism: Gardnerella vaginalis JCP8070
4 reactions and 3 genes.
The model file names no subsystems; reactions are grouped by the subsystem or pathway that their identifiers have in BiGG, VMH, KEGG or MetaCyc, so a group may be only a fragment of its pathway.
The model names genes by KEGG entries, such as gvg:HMPREF0421_20346. These are probably homologs, not this organism's own genes.

1. ATP:riboflavin 5'-phosphotransferase, EC 2.7.1.26
   Riboflavin + ATP <-> ADP + FMN  (cytosol)
   Genes: gvg:HMPREF0421_20346 or sbr:SY1_23010

2. ATP:FMN adenylyltransferase, EC 2.7.7.2
   ATP + FMN -> FAD + PPi  (cytosol)
   Genes: gvg:HMPREF0421_20346 or sbr:SY1_23010

3. 5-amino-6-(5-phosphoribitylamino)uracil phosphatase, EC 3.1.3.-, 3.1.3.104
   5-Amino-6--5-phosphoribitylaminouracil + H2O -> 4--1-D-Ribitylamino-5-aminouracil + Phosphate  (cytosol)
   Genes: cpat:CLPA_c11640

4. FAD nucleotidohydrolase, EC 3.6.1.18, 3.6.1.9
   FAD + H2O -> FMN + AMP + 2 H+  (cytosol)

Genes: gvg:HMPREF0421_20346, sbr:SY1_23010, cpat:CLPA_c11640